A KEGG organism pathway
Organism: Colwellia sp. PAMC 20917 (Prokaryotes > Bacteria > other Gammaproteobacteria > Colwellia)
Genes are placed on KEGG's reference pathway by orthology. The organism may not use every step.

Genes:
A3Q34_15745: molecular chaperone HtpG [K04079]
A3Q34_00090: tRNA-Met [K14230]
A3Q34_00095: tRNA-Met [K14230]
A3Q34_00100: tRNA-Met [K14230]
A3Q34_00105: tRNA-Met [K14230]
A3Q34_00110: tRNA-Met [K14230]
A3Q34_00115: tRNA-Met [K14230]
A3Q34_07845: tRNA-Met [K14230]
A3Q34_15410: tRNA-Met [K14230]
dnaK (A3Q34_04200): molecular chaperone DnaK [K04043]
dnaK (A3Q34_04715): molecular chaperone DnaK [K04043]
groEL (A3Q34_08100): molecular chaperone GroEL [K04077; EC 5.6.1.7]

Name of this pathway: Integrated stress response (ISR) signaling pathway - Colwellia sp. PAMC 20917
KEGG pathway coz04156
Class: Cellular Processes > Cell growth and death
